Alanine, aspartate and glutamate metabolism in Saccharomyces cerevisiae S288C
Subsystem of The Consensus Genome-Scale Metabolic Model of Yeast (hongzhonglu/digital_cell_course), a genome-scale metabolic model of Saccharomyces cerevisiae S288C. It holds 12 reactions and 13 genes.

- 2-oxoglutarate + L-aspartate <=> L-glutamate + oxaloacetate in the peroxisome. aspartate transaminase (EC 2.6.1.1), encoded by AAT2 [YLR027C]. PMID 9288922. KEGG R00355; MetaNetX MNXR96079.
- H2O + 2-Oxoglutaramate <=> 2-oxoglutarate + ammonium in the cytoplasm. Monoamide of a dicarboxylic acid amidohydrolase (EC 3.5.1.3), encoded by NIT3 [YLR351C]. KEGG R03804; MetaNetX MNXR108439. added after new annotation (PR #142)
- 2-oxoglutarate + gamma-aminobutyrate => L-glutamate + succinic semialdehyde in the cytoplasm. 4-aminobutyrate transaminase (EC 2.6.1.19), encoded by UGA1 [YGR019W]. PMID 10590462. KEGG R01648; MetaNetX MNXR95186.
- 2-oxoglutarate + L-aspartate <=> L-glutamate + oxaloacetate in the cytoplasm. aspartate transaminase (EC 2.6.1.1), encoded by AAT2 [YLR027C]. PMID 1859361. KEGG R00355; MetaNetX MNXR96079.
- ammonium + ATP + L-glutamate => ADP + H+ + L-glutamine + phosphate in the cytoplasm. glutamine synthetase (EC 6.3.1.2), encoded by GLN1 [YPR035W]. PMID 9611819. KEGG R00253; MetaNetX MNXR100024.
- ATP + H2O + L-aspartate + L-glutamine => AMP + diphosphate + H+ + L-asparagine + L-glutamate in the cytoplasm. asparagine synthase (glutamine-hydrolysing) (EC 6.3.5.4), encoded by ASN2 [YGR124W] or ASN1 [YPR145W]. PMID 9881155. KEGG R00578; MetaNetX MNXR96059.
- H2O + L-asparagine => ammonium + L-aspartate in the cytoplasm. L-asparaginase (EC 3.5.1.1), encoded by ASP1 [YDR321W]. PMID 8026756. KEGG R00485; MetaNetX MNXR96056.
- 2-oxoglutarate + L-alanine <=> L-glutamate + pyruvate in the cytoplasm. L-Alanine:2-oxoglutarate aminotransferase (EC 2.6.1.2), encoded by ALT2 [YDR111C]. KEGG R00258; MetaNetX MNXR95698. added after new annotation (PR #142)
- H2O + NADP(+) + succinic semialdehyde => 2 H+ + NADPH + succinate in the cytoplasm. succinate-semialdehyde dehydrogenase (NADP) (EC 1.2.1.16), encoded by UGA2 [YBR006W]. PMID 11031268. KEGG R00714; MetaNetX MNXR104541.
- 2-oxoglutarate + ammonium + H+ + NADPH => H2O + L-glutamate + NADP(+) in the cytoplasm. glutamate dehydrogenase (NADP) (EC 1.4.1.4), encoded by GDH3 [YAL062W] or GDH1 [YOR375C]. KEGG R00248; MetaNetX MNXR100086.
- L-glutamate + oxaloacetate => 2-oxoglutarate + L-aspartate in the mitochondrion. aspartate transaminase (EC 2.6.1.1), encoded by AAT1 [YKL106W]. PMID 1482685. KEGG R00355; MetaNetX MNXR96079.
- 2-oxoglutarate + L-alanine <=> L-glutamate + pyruvate in the mitochondrion. L-alanine transaminase (EC 2.6.1.2), encoded by ALT1 [YLR089C]. KEGG R00258; MetaNetX MNXR95698.

Genes: UGA1, ASN2, ASN1, AAT2, AAT1, GDH3, GDH1, GLN1, ALT1, ASP1, UGA2, ALT2, NIT3